Peptidoglycan biosynthesis in [Clostridium] sp. CAG:575 (metagenomic species pangenome msp_1198)
Subsystem of Gut microbiome atlas model msp_1198, a genome-scale metabolic model of [Clostridium] sp. CAG:575 (metagenomic species pangenome msp_1198). It holds 11 reactions.
The model file names no subsystems; reactions are grouped by the subsystem or pathway that their identifiers have in BiGG, VMH, KEGG or MetaCyc, so a group may be only a fragment of its pathway.

1. UDP-N-acetylmuramoyl-L-alanyl-D-glutamyl-L-lysine:alanyl-D-alanine, EC 6.3.2.10
   ATP + Ala-Ala + UDP-N-acetylmuramoyl-L-alanyl-D-glutamyl-L-lysine → ADP + Phosphate + H+ + UDP-N-acetylmuramoyl-L-alanyl-D-glutamyl-L-lysyl-D-alanyl-D-alanine  (cytosol)

2. UDP-N-acetylmuramoyl-L-alanyl-D-glutamyl-L-lysine:alanyl-D-alanine, EC 6.3.2.10
   ATP + Ala-Ala + UDP-N-acetylmuramoyl-L-alanyl-gamma-D-glutamyl-L-lysine → ADP + Phosphate + H+ + UDPMurAc(oyl-L-Ala-D-gamma-Glu-L-Lys-D-Ala-D-Ala)  (cytosol)

3. UDPMurAc(oyl-L-Ala-D-gamma-Glu-L-Lys-D-Ala-D-Ala):undecaprenyl-, EC 2.7.8.13
   Undecaprenylphosphate + UDPMurAc(oyl-L-Ala-D-gamma-Glu-L-Lys-D-Ala-D-Ala) ⇌ UMP + MurAc(oyl-L-Ala-D-gamma-Glu-L-Lys-D-Ala-D-Ala)-diphospho- undecaprenol  (cytosol)

4. UDPMurAc(oyl-L-Ala-D-gamma-Glu-L-Lys-D-Ala-D-Ala):undecaprenyl-, EC 2.7.8.13
   Undecaprenylphosphate + UDP-N-acetylmuramoyl-L-alanyl-D-glutamyl-6-carboxy-L-lysyl-D-alanyl- D-alanine ⇌ UMP + Undecaprenyl-diphospho-N-acetylmuramoyl-L-alanyl-D-glutamyl-meso-2-6-diaminopimeloyl-D-alanyl-D-alanine  (cytosol)

5. UDP-N-acetylglucosamine-N-acetylmuramyl-(pentapeptide)pyrophosphoryl-undecaprenol N-acetylglucosamine transferase, EC 2.4.1.227
   UDP-N-acetylglucosamine + Undecaprenyl-diphospho-N-acetylmuramoyl-L-alanyl-D-glutamyl-meso-2-6-diaminopimeloyl-D-alanyl-D-alanine ⇌ UDP + Undecaprenyl-diphospho-N-acetylmuramoyl--N-acetylglucosamine-L-ala-D-glu-meso-2-6-diaminopimeloyl-D-ala-D-ala  (cytosol)

6. UDP-N-acetylglucosamine-N-acetylmuramyl-(pentapeptide)pyrophosphoryl-undecaprenol N-acetylglucosamine transferase, EC 2.4.1.227
   UDP-N-acetylglucosamine + MurAc(oyl-L-Ala-D-gamma-Glu-L-Lys-D-Ala-D-Ala)-diphospho- undecaprenol ⇌ UDP + Undecaprenyl-diphospho-N-acetylmuramoyl-(N-acetylglucosamine)-L-alanyl-gamma-D-glutamyl-L-lysyl-D-alanyl-D-alanine  (cytosol)

7. Undecaprenyl-diphospho-N-acetylmuramoyl-(N-acetylglucosamine)-, EC 6.3.1.2
   ATP + NH3 + Undecaprenyl-diphospho-N-acetylmuramoyl-(N-acetylglucosamine)-L-alanyl-gamma-D-glutamyl-L-lysyl-D-alanyl-D-alanine → ADP + Phosphate + H+ + Undecaprenyl-diphospho-N-acetylmuramoyl-(N-acetylglucosamine)-L-alanyl-D-isoglutaminyl-L-lysyl-D-alanyl-D-alanine  (cytosol)

8. glycyl-tRNA:undecaprenyl-diphospho-N-acetylmuramoyl-(N-acetylglucosamine)-L-alanyl-D-isoglutaminyl-L-lysyl-D-alanyl-D-alanine N6-glycyltransferase, EC 2.3.2.-
   Undecaprenyl-diphospho-N-acetylmuramoyl-(N-acetylglucosamine)-L-alanyl-D-isoglutaminyl-L-lysyl-D-alanyl-D-alanine + Glycyl-tRNA(Gly) ⇌ tRNA(Gly) + Und-PP-MurNAc-(GlcNAc)-L-Ala-D-isoglutaminyl-L-Lys-(Gly)-D-Ala-D-Ala  (cytosol)

9. L-alanyl-tRNA:undecaprenyl-diphospho-N-acetylmuramoyl-(N-acetylglucosamine)-L-alanyl-gamma-D-glutamyl-L-lysyl-D-alanyl-D-alanine N6-alanyltransferase, EC 2.3.2.10
   Undecaprenyl-diphospho-N-acetylmuramoyl-(N-acetylglucosamine)-L-alanyl-gamma-D-glutamyl-L-lysyl-D-alanyl-D-alanine + L-Alanyl-tRNA ⇌ tRNA(Ala) + Undecaprenyl-diphospho-N-acetylmuramoyl-(N-acetylglucosamine)-L-alanyl-gamma-D-glutamyl-L-lysyl-(L-alanyl)-D-alanyl-D-alanine  (cytosol)

10. ATP:undecaprenol phosphotransferase, EC 2.7.1.66
   ATP + Undecaprenol → ADP + Undecaprenylphosphate  (cytosol)

11. Undecaprenyl-diphosphate phosphohydrolase, EC 3.6.1.27
   H2O + Bactoprenyl diphosphate → Phosphate + H+ + Undecaprenylphosphate  (cytosol)